# Cardiolipin Biosynthesis CL(8:0/10:0/i-17:0/23:0) (SMP0228473)

Organism: Homo sapiens
Category: Metabolite Pathway / Metabolic

## Description
Cardiolipin (CL) is an important component of the inner mitochondrial membrane where it constitutes about 20% of the total lipid composition. It is essential for the optimal function of numerous enzymes that are involved in mitochondrial energy metabolism (Wikipedia). Cardiolipin biosynthesis occurs mainly in the mitochondria, but there also exists an alternative synthesis route for CDP-diacylglycerol that takes place in the endoplasmic reticulum. This second route may supplement this pathway. All membrane-localized enzymes are coloured dark green in the image. First, dihydroxyacetone phosphate (or glycerone phosphate) from glycolysis is used by the cytosolic enzyme glycerol-3-phosphate dehydrogenase [NAD(+)] to synthesize sn-glycerol 3-phosphate. Second, the mitochondrial outer membrane enzyme glycerol-3-phosphate acyltransferase esterifies an acyl-group to the sn-1 position of sn-glycerol 3-phosphate to form 1-acyl-sn-glycerol 3-phosphate (lysophosphatidic acid or LPA). Third, the enzyme 1-acyl-sn-glycerol-3-phosphate acyltransferase converts LPA into phosphatidic acid (PA or 1,2-diacyl-sn-glycerol 3-phosphate) by esterifying an acyl-group to the sn-2 position of the glycerol backbone. PA is then transferred to the inner mitochondrial membrane to continue cardiolipin synthesis. Fourth, magnesium-dependent phosphatidate cytidylyltransferase catalyzes the conversion of PA into CDP-diacylglycerol. Fifth, CDP-diacylglycerol--glycerol-3-phosphate 3-phosphatidyltransferase synthesizes phosphatidylglycerophosphate (PGP). Sixth, phosphatidylglycerophosphatase and protein-tyrosine phosphatase dephosphorylates PGP to form phosphatidylglycerol (PG). Last, cardiolipin synthase catalyzes the synthesis of cardiolipin by transferring a phosphatidyl group from a second CDP-diacylglycerol to PG. It requires a divalent metal cation cofactor.

## Reactions among these elements
1. Dihydroxyacetone phosphate + NADH => Glycerol 3-phosphate + NAD; catalysed by Glycerol-3-phosphate dehydrogenase [NAD(+)], cytoplasmic (GPD1)
2. Octanoyl-CoA + Glycerol 3-phosphate => Coenzyme A + LysoPA(8:0/0:0); catalysed by Glycerol-3-phosphate acyltransferase (GPAM)

## Proteins
Glycerol-3-phosphate dehydrogenase [NAD(+)], cytoplasmic (GPD1, P21695); 1-Acyl-sn-glycerol-3-phosphate acyltransferase epsilon (AGPAT5, Q9NUQ2); Phosphatidate cytidylyltransferase 2 (CDS2, O95674); CDP-diacylglycerol--glycerol-3-phosphate 3-phosphatidyltransferase, mitochondrial (PGS1, Q32NB8); Phosphatidylglycerophosphatase and protein-tyrosine phosphatase 1 (PTPMT1, Q8WUK0); Cardiolipin synthase (CRLS1, Q9UJA2); Glycerol-3-phosphate acyltransferase

## Genes in the diagram
GPAM

## Metabolites
Coenzyme A; Cytidine monophosphate; Cytidine triphosphate; Decanoyl-CoA; Dihydroxyacetone phosphate; Glycerol 3-phosphate; Hydrogen Ion; LysoPA(8:0/0:0); NAD; NADH; Octanoyl-CoA; PA(8:0/10:0); PG(16:0/16:0); Phosphate; Pyrophosphate; Water

## References
PMID 16678169, PMID 21173190, PMID 22409430, PMID 16460752, PMID 24549054, PMID 7772607, PMID 14702039, PMID 17974005